Cysteine and methionine metabolism in Bacteroides sp. CAG:443 (metagenomic species pangenome msp_0096)
Subsystem of Gut microbiome atlas model msp_0096, a genome-scale metabolic model of Bacteroides sp. CAG:443 (metagenomic species pangenome msp_0096). It holds 22 reactions.
The model file names no subsystems; reactions are grouped by the subsystem or pathway that their identifiers have in BiGG, VMH, KEGG or MetaCyc, so a group may be only a fragment of its pathway.

1. serine O-acetyltransferase (rxn00423), EC 2.3.1.30
   Acetyl-CoA + L-Serine -> CoA + O-Acetyl-L-serine  (cytosol)

2. O3-Acetyl-L-serine acetate-lyase (adding hydrogen sulfide) (rxn00649), EC 2.5.1.47, 2.5.1.65, 4.2.99.8
   H2S + O-Acetyl-L-serine -> Acetate + H+ + L-Cysteine  (cytosol)

3. L-Cysteine L-homocysteine-lyase (deaminating) (rxn00566), EC 4.1.99.1, 4.4.1.1, 4.4.1.8
   H2O + L-Cysteine -> NH3 + Pyruvate + H2S  (cytosol)

4. L-Cystine Lysteine-lyase (deaminating) (rxn01735), EC 4.4.1.1, 4.4.1.8
   H2O + L-Cystine <-> NH3 + Pyruvate + Thiocysteine  (cytosol)

5. O-Acetyl-L-homoserine acetate-lyase (adding methanethiol) (rxn00952), EC 2.5.1.49, 4.2.99.8, 4.2.99.10
   H2S + O-Acetyl-L-homoserine -> Acetate + H+ + Homocysteine  (cytosol)

6. 5-Methyltetrahydrofolate:L-homocysteine S-methyltransferase (rxn00693), EC 2.1.1.13, 2.1.1.14
   5-Methyltetrahydrofolate + Homocysteine -> L-Methionine + Tetrahydrofolate  (cytosol)

7. ATP:L-methione S-adenosyltransferase (rxn00126), EC 2.5.1.6
   H2O + ATP + L-Methionine <-> Phosphate + PPi + S-Adenosyl-L-methionine  (cytosol)

8. S-Adenosyl-L-methionine:DNA (cytosine-5-)-methyltransferase (rxn06799), EC 2.1.1.37
   S-Adenosyl-L-methionine + DNA cytosine -> S-Adenosyl-homocysteine + H+ + DNA 5-methylcytosine  (cytosol)

9. S-Adenosyl-L-homocysteine homocysteinylribohydrolase (rxn00143), EC 3.2.2.9
   H2O + S-Adenosyl-homocysteine <-> Adenine + S-Ribosylhomocysteine  (cytosol)

10. Methylthioadenosine methylthioribohydrolase (rxn01021), EC 3.2.2.16, 3.2.2.9
   H2O + 5-Methylthioadenosine <-> Adenine + 5-Methylthio-D-ribose  (cytosol)

11. 5-Methyltetrahydropteroyltri-L-glutamate:L-homocysteine (rxn03052), EC 2.1.1.14
   5-Methyltetrahydropteroyltri-L-glutamate + Homocysteine -> L-Methionine + Tetrahydropteroyltri-L-glutamate  (cytosol)

12. L-Cysteine:2-oxoglutarate aminotransferase (rxn00647), EC 2.6.1.3, 2.6.1.1
   2-Oxoglutarate + L-Cysteine <-> L-Glutamate + Mercaptopyruvate  (cytosol)

13. L-Cysteate:2-oxoglutarate aminotransferase (rxn01757), EC 2.6.1.1
   2-Oxoglutarate + L-Cysteate <-> L-Glutamate + 3-Sulfopyruvate  (cytosol)

14. 3-Sulfino-L-alanine:2-oxoglutarate aminotransferase (rxn01906), EC 2.6.1.1
   L-Glutamate + 3-Sulfinopyruvate -> 2-Oxoglutarate + 3-Sulfinoalanine  (cytosol)

15. 3-Mercaptolactate:NAD+ oxidoreductase (rxn02228), EC 1.1.1.27
   NADH + H+ + Mercaptopyruvate -> NAD + 3-Mercaptolactate  (cytosol)

16. L-Serine hydro-lyase (deaminating) (rxn00426), EC 4.3.1.17
   L-Serine <-> H2O + Dehydroalanine  (cytosol)

17. Acetyl-CoA:L-homoserine O-acetyltransferase (rxn01303), EC 2.3.1.31
   Acetyl-CoA + L-Homoserine -> CoA + O-Acetyl-L-homoserine  (cytosol)

18. O-Acetyl-L-homoserine acetate-lyase (adding methanethiol) (rxn06078), EC 2.5.1.49
   H2S2O3 + O-Acetyl-L-homoserine + trdrd -> Acetate + Sulfite + Homocysteine + trdox  (cytosol)

19. Succinyl-CoA:L-homoserine O-succinyltransferase (rxn01304), EC 2.3.1.46
   Succinyl-CoA + L-Homoserine -> CoA + O-Succinyl-L-homoserine  (cytosol)

20. S-Adenosylmethioninamine:putrescine 3-aminopropyltransferase (rxn01406), EC 2.5.1.16
   Putrescine + S-Adenosylmethioninamine -> H+ + 5-Methylthioadenosine + Spermidine  (cytosol)

21. S-Adenosylmethioninamine:putrescine 3-aminopropyltransferase (rxn02061), EC 2.5.1.16, 2.5.1.22
   Spermidine + S-Adenosylmethioninamine -> H+ + 5-Methylthioadenosine + Spermine  (cytosol)

22. L-methionine:oxidized-thioredoxin S-oxidoreductase (rxn06077), EC 1.8.4.13, 1.8.4.14
   L-Methionine S-oxide + trdrd -> H2O + L-Methionine + trdox  (cytosol)